Terpenoid backbone biosynthesis in Listeria monocytogenes Finland 1998
Subsystem of Path2Models BMID000000142673, a genome-scale metabolic model of Listeria monocytogenes Finland 1998. It holds 23 reactions and 21 genes.
The model assigns no subsystems; reactions are grouped by the KEGG pathway of their KEGG reaction, so a group may be only a fragment of its pathway. Arrows are two-way because the pipeline did not curate directions.

1. acetyl-CoA:acetoacetyl-CoA C-acetyltransferase (thioester-hydrolysing, carboxymethyl-forming), EC 2.3.3.10, 4.1.3.5
   H(+) + CoA + (3S)-3-hydroxy-3-methylglutaryl-CoA(5-) <-> acetoacetyl-CoA(4-) + H2O + acetyl-CoA(4-)  (intracellular)
   Genes: LMLG_1710
   KEGG R01978

2. Acetyl-CoA:acetyl-CoA C-acetyltransferase, EC 2.3.1.16, 2.3.1.9
   CoA + acetoacetyl-CoA(4-) <-> 2 acetyl-CoA(4-)  (intracellular)
   Genes: LMLG_1711
   KEGG R00238

3. 1-Deoxy-D-xylulose-5-phosphate pyruvate-lyase (carboxylating), EC 2.2.1.7
   H(+) + pyruvate + D-glyceraldehyde 3-phosphate <-> CO(2) + 1-deoxy-D-xylulose 5-phosphate(2-)  (intracellular)
   Genes: LMLG_1950
   KEGG R05636

4. ATP:(R)-5-diphosphomevalonate carboxy-lyase (adding ATP; isopentenyl-diphosphate-forming), EC 4.1.1.33
   H(+) + CO(2) + ADP + Isopentenyl diphosphate + phosphate <-> ATP + (R)-Mevalonate-5-diphosphate  (intracellular)
   Genes: LMLG_2922
   KEGG R01121

5. ATP:(R)-5-phosphomevalonate phosphotransferase, EC 2.7.4.2
   (R)-Mevalonate-5-diphosphate + ADP <-> H(+) + ATP + (R)-5-phosphonatomevalonate(3-)  (intracellular)
   Genes: LMLG_2923
   KEGG R03245

6. ATP:(R)-mevalonate 5-phosphotransferase, EC 2.7.1.36
   H(+) + (R)-5-phosphonatomevalonate(3-) + ADP <-> ATP + (R)-mevalonate  (intracellular)
   Genes: LMLG_2921
   KEGG R02245

7. (R)-Mevalonate:NAD+ oxidoreductase (CoA-acetylating), EC 1.1.1.88
   2 H(+) + 2 NADH(2-) + (3S)-3-hydroxy-3-methylglutaryl-CoA(5-) <-> CoA + (R)-mevalonate + 2 NAD(+)  (intracellular)
   Genes: LMLG_2491
   KEGG R02081

8. (R)-Mevalonate:NADP+ oxidoreductase (CoA acylating), EC 1.1.1.34
   2 H(+) + (3S)-3-hydroxy-3-methylglutaryl-CoA(5-) + 2 NADPH <-> CoA + (R)-mevalonate + 2 NADP(+)  (intracellular)
   Genes: LMLG_2491
   KEGG R02082

9. 1-Deoxy-D-xylulose-5-phosphate isomeroreductase, EC 1.1.1.267
   H(+) + NADPH + 1-deoxy-D-xylulose 5-phosphate(2-) <-> 2-C-methyl-D-erythritol 4-phosphate(2-) + NADP(+)  (intracellular)
   Genes: LMLG_1899
   KEGG R05688

10. CTP: 2-C-Methyl-D-erythritol 4-phosphate cytidylyltransferase, EC 2.7.7.60
   H(+) + diphosphate(3-) + 4-CDP-2-C-methyl-D-erythritol(2-) <-> H(+) + 2-C-methyl-D-erythritol 4-phosphate(2-) + CTP(3-)  (intracellular)
   Genes: LMLG_0824 or LMLG_2569
   KEGG R05633

11. dimethyallyl diphosphate:NADP+ oxidoreductase, EC 1.17.1.2
   Dimethylallyl diphosphate + H2O + NADP(+) <-> H(+) + NADPH + 1-hydroxy-2-methyl-2-(E)-butenyl 4-diphosphate  (intracellular)
   Genes: LMLG_1671
   KEGG R07219

12. (E)-4-hydroxy-3-methylbut-2-en-1-yl-diphosphate:oxidized ferredoxin oxidoreductase (hydrating), EC 1.17.7.1
   H(+) + 2-C-methyl-D-erythritol 2,4-cyclic diphosphate(2-) + 2 reduced ferredoxin <-> 2 oxidized ferredoxin + H2O + 1-hydroxy-2-methyl-2-(E)-butenyl 4-diphosphate  (intracellular)
   Genes: LMLG_1682
   KEGG R08689

13. R08210, EC 1.17.1.2
   Dimethylallyl diphosphate + H2O + NAD(+) <-> H(+) + NADH(2-) + 1-hydroxy-2-methyl-2-(E)-butenyl 4-diphosphate  (intracellular)
   Genes: LMLG_1671
   KEGG R08210

14. isopentenyl-diphosphate:NAD(P)+ oxidoreductase, EC 1.17.1.2
   H2O + NADP(+) + Isopentenyl diphosphate <-> H(+) + NADPH + 1-hydroxy-2-methyl-2-(E)-butenyl 4-diphosphate  (intracellular)
   Genes: LMLG_1671
   KEGG R05884

15. isopentenyl-diphosphate:NAD+ oxidoreductase, EC 1.17.1.2
   H2O + NAD(+) + Isopentenyl diphosphate <-> H(+) + NADH(2-) + 1-hydroxy-2-methyl-2-(E)-butenyl 4-diphosphate  (intracellular)
   Genes: LMLG_1671
   KEGG R08209

16. ATP:4-(Cytidine 5'-diphospho)-2-C-methyl-D-erythritol 2-phosphotransferase, EC 2.7.1.148
   H(+) + 4-CDP-2-C-methyl-D-erythritol 2-phosphate + ADP <-> 4-CDP-2-C-methyl-D-erythritol(2-) + ATP  (intracellular)
   Genes: LMLG_2395
   KEGG R05634

17. 2-Phospho-4-(cytidine 5'-diphospho)-2-C-methyl-D-erythritol CMP-lyase (cyclizing), EC 4.6.1.12
   4-CDP-2-C-methyl-D-erythritol 2-phosphate <-> 2-C-methyl-D-erythritol 2,4-cyclic diphosphate(2-) + CMP  (intracellular)
   Genes: LMLG_0823
   KEGG R05637

18. Isopentenyl-diphosphate delta3-delta2-isomerase, EC 5.3.3.2
   Dimethylallyl diphosphate <-> Isopentenyl diphosphate  (intracellular)
   Genes: LMLG_1971
   KEGG R01123

19. GPPSYN-RXN, EC 2.5.1.1, 2.5.1.10, 2.5.1.29
   Dimethylallyl diphosphate + Isopentenyl diphosphate <-> Geranyl diphosphate + diphosphate(3-)  (intracellular)
   Genes: LMLG_1948
   KEGG R01658

20. Geranyl-diphosphate:isopentenyl-diphosphate geranyltrans-transferase, EC 2.5.1.1, 2.5.1.10, 2.5.1.29
   Geranyl diphosphate + Isopentenyl diphosphate <-> diphosphate(3-) + Farnesyl diphosphate  (intracellular)
   Genes: LMLG_1948
   KEGG R02003

21. (2E,6E)-farnesyl-diphosphate:isopentenyl-diphosphate cistransferase (adding 8 isopentenyl units), EC 2.5.1.31
   Farnesyl diphosphate + 8 Isopentenyl diphosphate <-> 8 diphosphate(3-) + Undecaprenyl diphosphate  (intracellular)
   Genes: LMLG_1897
   KEGG R06447

22. trans,trans-Farnesyl-diphosphate:isopentenyl-diphosphate farnesyltranstransferase, EC 2.5.1.29
   Farnesyl diphosphate + Isopentenyl diphosphate <-> diphosphate(3-) + Geranylgeranyl diphosphate  (intracellular)
   Genes: LMLG_1948
   KEGG R02061

23. (2E,6E)-farnesyl-diphosphate:isopentenyl-diphosphate farnesyltranstransferase (adding 4 isopentenyl units), EC 2.5.1.30
   Farnesyl diphosphate + 4 Isopentenyl diphosphate <-> 4 diphosphate(3-) + all-trans-Heptaprenyl diphosphate  (intracellular)
   Genes: LMLG_0501 or LMLG_0503 or LMLG_1260 or LMLG_1261
   KEGG R09247